Metabolic pathways - Streptomyces albidoflavus (part 4 of 9)
KEGG pathway salb01100
Organism: Streptomyces albidoflavus (Prokaryotes > Bacteria > Actinomycetota > Streptomyces)
Derived from the reference map by orthology, which does not show that the pathway is active here.

Tetrahydrofolate biosynthesis, GTP => THF (module M00126, partly present)
4) 2,5-Diamino-6-(5'-triphosphoryl-3',4'-trihydroxy-2'-oxopentyl)-amino-4-oxopyrimidine <=> 7,8-Dihydroneopterin 3'-triphosphate. 7,8-Dihydroneopterin 3'-triphosphate + H2O <=> 2,5-Diamino-6-(5'-triphosphoryl-3',4'-trihydroxy-2'-oxopentyl)-amino-4-oxopyrimidine (R04639, EC 3.5.4.16). Catalysed by GTP cyclohydrolase IA: XNR_3431.
5) 7,8-Dihydroneopterin 3'-triphosphate <=> Dihydroneopterin phosphate. Reaction R04638. No gene is listed for this step.
6) Dihydroneopterin phosphate <=> 7,8-Dihydroneopterin. Reaction R04621. No gene is listed for this step.
Alternative to steps 5-6: 7,8-Dihydroneopterin 3'-triphosphate <=> 7,8-Dihydroneopterin. 7,8-Dihydroneopterin 3'-triphosphate + 3 H2O <=> 7,8-Dihydroneopterin + 3 Orthophosphate (R04620, EC 3.1.3.1). Catalysed by alkaline phosphatase D: XNR_0875, XNR_4811, XNR_5542.
7) 7,8-Dihydroneopterin <=> 6-(Hydroxymethyl)-7,8-dihydropterin. 7,8-Dihydroneopterin <=> Glycolaldehyde + 6-(Hydroxymethyl)-7,8-dihydropterin (R03504, EC 4.1.2.25). Catalysed by 7,8-dihydroneopterin aldolase/epimerase/oxygenase: XNR_3434.
8) 6-(Hydroxymethyl)-7,8-dihydropterin <=> 6-Hydroxymethyl-7,8-dihydropterin diphosphate. ATP + 6-(Hydroxymethyl)-7,8-dihydropterin <=> AMP + 6-Hydroxymethyl-7,8-dihydropterin diphosphate (R03503, EC 2.7.6.3). Catalysed by 2-amino-4-hydroxy-6-hydroxymethyldihydropteridine diphosphokinase: XNR_3433.
9) From the product of step 7: 6-(Hydroxymethyl)-7,8-dihydropterin <=> Dihydropteroate. 6-(Hydroxymethyl)-7,8-dihydropterin + 4-Aminobenzoate <=> Dihydropteroate + H2O (R03066, EC 2.5.1.15). Catalysed by dihydropteroate synthase: XNR_1663, XNR_3436.
10) From the product of step 8: 6-Hydroxymethyl-7,8-dihydropterin diphosphate <=> Dihydropteroate. 6-Hydroxymethyl-7,8-dihydropterin diphosphate + 4-Aminobenzoate <=> Diphosphate + Dihydropteroate (R03067, EC 2.5.1.15). Catalysed by dihydropteroate synthase: XNR_1663, XNR_3436.
11) Dihydropteroate <=> Dihydrofolate. ATP + Dihydropteroate + L-Glutamate <=> ADP + Orthophosphate + Dihydrofolate (R02237, EC 6.3.2.12, 6.3.2.17). Catalysed by dihydrofolate synthase / folylpolyglutamate synthase: XNR_4331.
12) Dihydrofolate <=> Tetrahydrofolate. Reaction R00936 or R00939. No gene is listed for this step.

Heme biosynthesis, plants and bacteria, glutamate => heme (module M00121, partly present)
1) L-Glutamate <=> L-Glutamyl-tRNA(Glu). tRNA(Glu) + L-Glutamate + ATP <=> L-Glutamyl-tRNA(Glu) + Diphosphate + AMP (R05578, EC 6.1.1.17). Catalysed by glutamyl-tRNA synthetase: XNR_1265.
2) L-Glutamyl-tRNA(Glu) <=> (S)-4-Amino-5-oxopentanoate. Reaction R04109 (XNR_3531), as in step 1 of module M00926.
3) (S)-4-Amino-5-oxopentanoate <=> 5-Aminolevulinate. Reaction R02272 (XNR_3555), as in step 2 of module M00926.
4) 5-Aminolevulinate <=> Porphobilinogen. Reaction R00036 (XNR_3534), as in step 3 of module M00926.
5) Porphobilinogen <=> Hydroxymethylbilane. Reaction R00084 (XNR_3532), as in step 4 of module M00926.
6) Hydroxymethylbilane <=> Uroporphyrinogen III. Reaction R03165 (XNR_1849, XNR_3533), as in step 5 of module M00926.
7) Uroporphyrinogen III <=> Coproporphyrinogen III. Reaction R03197 (XNR_0762), as in step 6 of module M00926.
8) Coproporphyrinogen III <=> Protoporphyrinogen IX. Reaction R03220 or R06895. No gene is listed for this step.
9) Protoporphyrinogen IX <=> Protoporphyrin. Protoporphyrinogen IX + 3 Oxygen <=> Protoporphyrin + 3 Hydrogen peroxide (R03222, EC 1.3.3.4). Catalysed by protoporphyrinogen/coproporphyrinogen III oxidase: XNR_0759.
10) Protoporphyrin <=> Heme. Protoporphyrin + Fe2+ <=> Heme + 2 H+ (R00310, EC 4.98.1.1). Catalysed by protoporphyrin/coproporphyrin ferrochelatase: XNR_1013.

Lysine degradation, bacteria, L-lysine => glutarate => succinate/acetyl-CoA (module M00957, partly present)
1) L-Lysine <=> 5-Aminopentanamide. L-Lysine + Oxygen <=> 5-Aminopentanamide + CO2 + H2O (R00449, EC 1.13.12.2). Catalysed by lysine 2-monooxygenase: XNR_5396.
2) 5-Aminopentanamide <=> 5-Aminopentanoate. 5-Aminopentanamide + H2O <=> 5-Aminopentanoate + Ammonia (R02273, EC 3.5.1.30). Catalysed by 5-aminopentanamidase: XNR_5395.
3) 5-Aminopentanoate <=> 5-Oxopentanoate. 5-Aminopentanoate + 2-Oxoglutarate <=> 5-Oxopentanoate + L-Glutamate (R02274, EC 2.6.1.48). Catalysed by 4-aminobutyrate aminotransferase / (S)-3-amino-2-methylpropionate transaminase / 5-aminovalerate transaminase: XNR_1169.
4) 5-Oxopentanoate <=> Glutarate. 5-Oxopentanoate + NAD+ + H2O <=> Glutarate + NADH + H+ (R02401, EC 1.2.1.20). Catalysed by succinate-semialdehyde dehydrogenase / glutarate-semialdehyde dehydrogenase: XNR_0307, XNR_1486, XNR_3817, XNR_4663.
5) Glutarate + 2-Oxoglutarate <=> (S)-2-Hydroxyglutarate + Succinate. Reaction R12216. No gene is listed for this step.
6) (S)-2-Hydroxyglutarate <=> 2-Oxoglutarate. (S)-2-Hydroxyglutarate + Quinone <=> 2-Oxoglutarate + Hydroquinone (R12217, EC 1.1.5.13). Catalysed by (S)-2-hydroxyglutarate dehydrogenase: XNR_2812.
7) From the product of step 4: Glutarate <=> Glutaryl-CoA. Reaction R13035. No gene is listed for this step.
8) Glutaryl-CoA <=> Crotonoyl-CoA. Glutaryl-CoA + Electron-transferring flavoprotein <=> Crotonoyl-CoA + Reduced electron-transferring flavoprotein + CO2 (R02488, EC 1.3.8.6). Catalysed by glutaryl-CoA dehydrogenase: XNR_4571.
9) Crotonoyl-CoA <=> (S)-3-Hydroxybutanoyl-CoA. Reaction R03026 (XNR_0150, XNR_1381, XNR_2159, XNR_0300), as in step 26 of module M00087.
10) (S)-3-Hydroxybutanoyl-CoA <=> Acetoacetyl-CoA. Reaction R01975 (XNR_0300), as in step 27 of module M00087.
11) Acetoacetyl-CoA <=> Acetyl-CoA. Reaction R00238 (XNR_0217, XNR_0301, XNR_1438, XNR_1987, XNR_3582, XNR_0766), as in step 28 of module M00087.

Riboflavin biosynthesis, plants and bacteria, GTP => riboflavin/FMN/FAD (module M00125, partly present)
1) GTP <=> 2,5-Diamino-6-(5-phospho-D-ribosylamino)pyrimidin-4(3H)-one. GTP + 4 H2O <=> Formate + 2,5-Diamino-6-(5-phospho-D-ribosylamino)pyrimidin-4(3H)-one + 2 Orthophosphate (R00425, EC 3.5.4.25). Catalysed by 3,4-dihydroxy 2-butanone 4-phosphate synthase / GTP cyclohydrolase II: XNR_5408.
2) 2,5-Diamino-6-(5-phospho-D-ribosylamino)pyrimidin-4(3H)-one <=> 5-Amino-6-(5'-phosphoribosylamino)uracil. 2,5-Diamino-6-(5-phospho-D-ribosylamino)pyrimidin-4(3H)-one + H2O <=> 5-Amino-6-(5'-phosphoribosylamino)uracil + Ammonia (R03459, EC 3.5.4.26). Catalysed by diaminohydroxyphosphoribosylaminopyrimidine deaminase / 5-amino-6-(5-phosphoribosylamino)uracil reductase: XNR_5405.
3) 5-Amino-6-(5'-phosphoribosylamino)uracil <=> 5-Amino-6-(5'-phospho-D-ribitylamino)uracil. 5-Amino-6-(5'-phospho-D-ribitylamino)uracil + NADP+ <=> 5-Amino-6-(5'-phosphoribosylamino)uracil + NADPH + H+ (R03458, EC 1.1.1.193). Catalysed by diaminohydroxyphosphoribosylaminopyrimidine deaminase / 5-amino-6-(5-phosphoribosylamino)uracil reductase: XNR_5405.
4) 5-Amino-6-(5'-phospho-D-ribitylamino)uracil <=> 5-Amino-6-(1-D-ribitylamino)uracil. Reaction R07280. No gene is listed for this step.
5) New starting compound: D-Ribulose 5-phosphate <=> L-3,4-Dihydroxybutan-2-one 4-phosphate. D-Ribulose 5-phosphate <=> L-3,4-Dihydroxybutan-2-one 4-phosphate + Formate (R07281, EC 4.1.99.12). Catalysed by 3,4-dihydroxy 2-butanone 4-phosphate synthase / GTP cyclohydrolase II: XNR_5408.
6) 5-Amino-6-(1-D-ribitylamino)uracil + L-3,4-Dihydroxybutan-2-one 4-phosphate <=> 6,7-Dimethyl-8-(D-ribityl)lumazine. 5-Amino-6-(1-D-ribitylamino)uracil + L-3,4-Dihydroxybutan-2-one 4-phosphate <=> 6,7-Dimethyl-8-(D-ribityl)lumazine + 2 H2O + Orthophosphate (R04457, EC 2.5.1.78). Catalysed by 6,7-dimethyl-8-ribityllumazine synthase: XNR_5409.
7) 6,7-Dimethyl-8-(D-ribityl)lumazine <=> Riboflavin. 2 6,7-Dimethyl-8-(D-ribityl)lumazine <=> Riboflavin + 5-Amino-6-(1-D-ribitylamino)uracil (R00066, EC 2.5.1.9). Catalysed by riboflavin synthase: XNR_5406.
8) Riboflavin <=> FMN. ATP + Riboflavin <=> ADP + FMN (R00549, EC 2.7.1.26). Catalysed by riboflavin kinase / FMN adenylyltransferase: XNR_1141.
9) FMN <=> FAD. ATP + FMN <=> Diphosphate + FAD (R00161, EC 2.7.7.2). Catalysed by riboflavin kinase / FMN adenylyltransferase: XNR_1141.

Leucine degradation, leucine => acetoacetate + acetyl-CoA (module M00036, partly present)
1) L-Leucine <=> 4-Methyl-2-oxopentanoate. L-Leucine + 2-Oxoglutarate <=> 4-Methyl-2-oxopentanoate + L-Glutamate (R01090, EC 2.6.1.42). Catalysed by branched-chain amino acid aminotransferase: XNR_1304, XNR_4438, XNR_5309.
2) 4-Methyl-2-oxopentanoate + Enzyme N6-(lipoyl)lysine => [Dihydrolipoyllysine-residue (2-methylpropanoyl)transferase] S-(3-methylbutanoyl)dihydrolipoyllysine. 4-Methyl-2-oxopentanoate + Thiamin diphosphate <=> 3-Methyl-1-hydroxybutyl-ThPP + CO2 (R07601, EC 1.2.4.4). Catalysed by 2-oxoisovalerate dehydrogenase E1 component subunit alpha: XNR_3054, XNR_3067; 2-oxoisovalerate dehydrogenase E1 component subunit beta: XNR_3055, XNR_3068. Then: 3-Methyl-1-hydroxybutyl-ThPP + Enzyme N6-(lipoyl)lysine <=> [Dihydrolipoyllysine-residue (2-methylpropanoyl)transferase] S-(3-methylbutanoyl)dihydrolipoyllysine + Thiamin diphosphate (R07602, EC 1.2.4.4). Catalysed by 2-oxoisovalerate dehydrogenase E1 component subunit alpha: XNR_3054, XNR_3067; 2-oxoisovalerate dehydrogenase E1 component subunit beta: XNR_3055, XNR_3068.
3) [Dihydrolipoyllysine-residue (2-methylpropanoyl)transferase] S-(3-methylbutanoyl)dihydrolipoyllysine <=> 3-Methylbutanoyl-CoA + Enzyme N6-(dihydrolipoyl)lysine. 3-Methylbutanoyl-CoA + Enzyme N6-(dihydrolipoyl)lysine <=> CoA + [Dihydrolipoyllysine-residue (2-methylpropanoyl)transferase] S-(3-methylbutanoyl)dihydrolipoyllysine (R04097, EC 2.3.1.168). Catalysed by 2-oxoisovalerate dehydrogenase E2 component (dihydrolipoyl transacylase): XNR_3056, XNR_3069.
4) Enzyme N6-(dihydrolipoyl)lysine <=> Enzyme N6-(lipoyl)lysine. Reaction R07618 (XNR_0677, XNR_4702), as in step 6 of module M00009.
5) From the product of step 3: 3-Methylbutanoyl-CoA <=> 3-Methylcrotonyl-CoA. 3-Methylbutanoyl-CoA + FAD <=> 3-Methylcrotonyl-CoA + FADH2 (R04095, EC 1.3.8.7). Catalysed by acyl-CoA dehydrogenase: XNR_5133.
6) 3-Methylcrotonyl-CoA <=> 3-Methylglutaconyl-CoA. ATP + 3-Methylcrotonyl-CoA + HCO3- <=> ADP + Orthophosphate + 3-Methylglutaconyl-CoA (R04138, EC 6.4.1.4). Catalysed by 3-methylcrotonyl-CoA carboxylase alpha subunit: XNR_4211; 3-methylcrotonyl-CoA carboxylase beta subunit: XNR_4212.
7) 3-Methylglutaconyl-CoA <=> (S)-3-Hydroxy-3-methylglutaryl-CoA. Reaction R02085. No gene is listed for this step.
8) (S)-3-Hydroxy-3-methylglutaryl-CoA <=> Acetoacetate. (S)-3-Hydroxy-3-methylglutaryl-CoA <=> Acetyl-CoA + Acetoacetate (R01360, EC 4.1.3.4). Catalysed by hydroxymethylglutaryl-CoA lyase: XNR_4210.

Phenylacetate degradation, phenylaxetate => acetyl-CoA/succinyl-CoA (module M00878, partly present)
1) Phenylacetic acid <=> Phenylacetyl-CoA. ATP + Phenylacetic acid + CoA <=> AMP + Diphosphate + Phenylacetyl-CoA (R02539, EC 6.2.1.30). Catalysed by phenylacetate-CoA ligase: XNR_2155.
2) Phenylacetyl-CoA <=> 2-(1,2-Epoxy-1,2-dihydrophenyl)acetyl-CoA. Phenylacetyl-CoA + Oxygen + NADPH + H+ <=> 2-(1,2-Epoxy-1,2-dihydrophenyl)acetyl-CoA + H2O + NADP+ (R09838, EC 1.14.13.149). Catalysed by ring-1,2-phenylacetyl-CoA epoxidase subunit PaaA: XNR_2161, XNR_5886; ring-1,2-phenylacetyl-CoA epoxidase subunit PaaB: XNR_2162, XNR_5885; ring-1,2-phenylacetyl-CoA epoxidase subunit PaaC: XNR_2163, XNR_5884; ring-1,2-phenylacetyl-CoA epoxidase subunit PaaD: XNR_2164, XNR_5883; ring-1,2-phenylacetyl-CoA epoxidase subunit PaaE: XNR_2165, XNR_5882.
3) 2-(1,2-Epoxy-1,2-dihydrophenyl)acetyl-CoA <=> 2-Oxepin-2(3H)-ylideneacetyl-CoA (R09837, EC 5.3.3.18). Catalysed by 2-(1,2-epoxy-1,2-dihydrophenyl)acetyl-CoA isomerase: XNR_1659.
4) 2-Oxepin-2(3H)-ylideneacetyl-CoA <=> 3-Oxo-5,6-dehydrosuberyl-CoA semialdehyde. Reaction R09836. No gene is listed for this step.
5) 3-Oxo-5,6-dehydrosuberyl-CoA semialdehyde <=> 3-Oxo-5,6-dehydrosuberyl-CoA. Reaction R09820. No gene is listed for this step.
6) 3-Oxo-5,6-dehydrosuberyl-CoA <=> 5-Carboxy-2-pentenoyl-CoA. 3-Oxo-5,6-dehydrosuberyl-CoA + CoA <=> 5-Carboxy-2-pentenoyl-CoA + Acetyl-CoA (R09839, EC 2.3.1.223). Catalysed by 2-(1,2-epoxy-1,2-dihydrophenyl)acetyl-CoA isomerase: XNR_1659.
7) 5-Carboxy-2-pentenoyl-CoA <=> (3S)-3-Hydroxyadipyl-CoA. 5-Carboxy-2-pentenoyl-CoA + H2O <=> (3S)-3-Hydroxyadipyl-CoA (R06942, EC 4.2.1.17). Catalysed by enoyl-CoA hydratase: XNR_0150, XNR_1381; 3-hydroxyacyl-CoA dehydrogenase / enoyl-CoA hydratase / 3-hydroxybutyryl-CoA epimerase: XNR_0300.
8) (3S)-3-Hydroxyadipyl-CoA <=> 3-Oxoadipyl-CoA. (3S)-3-Hydroxyadipyl-CoA + NAD+ <=> 3-Oxoadipyl-CoA + NADH + H+ (R06941, EC 1.1.1.157, 1.1.1.35). Catalysed by 3-hydroxybutyryl-CoA dehydrogenase: XNR_0221, 3-hydroxybutyryl-CoA dehydrogenase (XNR_0454), 3-hydroxybutyryl-CoA dehydrogenase (XNR_1452), XNR_2160, XNR_5241; 3-hydroxyacyl-CoA dehydrogenase / enoyl-CoA hydratase / 3-hydroxybutyryl-CoA epimerase: XNR_0300.
9) 3-Oxoadipyl-CoA <=> Succinyl-CoA. Succinyl-CoA + Acetyl-CoA <=> CoA + 3-Oxoadipyl-CoA (R00829, EC 2.3.1.16). Catalysed by acetyl-CoA acyltransferase: XNR_0766.

Thiamine biosynthesis, prokaryotes, AIR (+ DXP/glycine) => TMP/TPP (module M00895, partly present)
1) Sulfur-carrier protein <=> Adenylyl-[sulfur-carrier protein]. Reaction R07459. No gene is listed for this step.
2) Adenylyl-[sulfur-carrier protein] <=> Thiocarboxy-[sulfur-carrier protein]. [Enzyme]-S-sulfanylcysteine + Adenylyl-[sulfur-carrier protein] + Reduced acceptor <=> AMP + Thiocarboxy-[sulfur-carrier protein] + [Enzyme]-cysteine + Acceptor (R07461, EC 2.8.1.4). Catalysed by tRNA uracil 4-sulfurtransferase: XNR_2491.
3) New starting compound: Glycine <=> Iminoglycine. Glycine + Oxygen <=> Iminoglycine + Hydrogen peroxide (R07463, EC 1.4.3.19). Catalysed by glycine oxidase: XNR_4771.
4) 1-Deoxy-D-xylulose 5-phosphate + Iminoglycine + Thiocarboxy-[sulfur-carrier protein] <=> 2-[(2R,5Z)-2-Carboxy-4-methylthiazol-5(2H)-ylidene]ethyl phosphate. 1-Deoxy-D-xylulose 5-phosphate + Iminoglycine + Thiocarboxy-[sulfur-carrier protein] <=> 2-[(2R,5Z)-2-Carboxy-4-methylthiazol-5(2H)-ylidene]ethyl phosphate + Sulfur-carrier protein + 2 H2O (R10247, EC 2.8.1.10). Catalysed by thiazole synthase: XNR_4769.
5) 2-[(2R,5Z)-2-Carboxy-4-methylthiazol-5(2H)-ylidene]ethyl phosphate <=> 2-(2-Carboxy-4-methylthiazol-5-yl)ethyl phosphate. Reaction R09977. No gene is listed for this step.
6) New starting compound: Aminoimidazole ribotide <=> 4-Amino-2-methyl-5-(phosphooxymethyl)pyrimidine. Aminoimidazole ribotide + S-Adenosyl-L-methionine <=> 4-Amino-2-methyl-5-(phosphooxymethyl)pyrimidine + 5'-Deoxyadenosine + L-Methionine + Formate + CO (R03472, EC 4.1.99.17). Catalysed by phosphomethylpyrimidine synthase: XNR_2941.
7) 4-Amino-2-methyl-5-(phosphooxymethyl)pyrimidine <=> 4-Amino-5-hydroxymethyl-2-methylpyrimidine diphosphate. ATP + 4-Amino-2-methyl-5-(phosphooxymethyl)pyrimidine <=> ADP + 4-Amino-5-hydroxymethyl-2-methylpyrimidine diphosphate (R04509, EC 2.7.4.7). Catalysed by hydroxymethylpyrimidine/phosphomethylpyrimidine kinase: XNR_1243.
8) 4-Amino-5-hydroxymethyl-2-methylpyrimidine diphosphate + 2-(2-Carboxy-4-methylthiazol-5-yl)ethyl phosphate <=> Thiamin monophosphate. 4-Amino-5-hydroxymethyl-2-methylpyrimidine diphosphate + 2-(2-Carboxy-4-methylthiazol-5-yl)ethyl phosphate <=> Thiamin monophosphate + Diphosphate + CO2 (R10712, EC 2.5.1.3). Catalysed by thiamine-phosphate pyrophosphorylase: XNR_4774.
9) Thiamin monophosphate <=> Thiamin diphosphate. ATP + Thiamin monophosphate <=> ADP + Thiamin diphosphate (R00617, EC 2.7.4.16). Catalysed by thiamine-monophosphate kinase: XNR_1244.

Shikimate pathway, phosphoenolpyruvate + erythrose-4P => chorismate (module M00022, partly present)
1) Phosphoenolpyruvate + D-Erythrose 4-phosphate <=> 2-Dehydro-3-deoxy-D-arabino-heptonate 7-phosphate. Phosphoenolpyruvate + D-Erythrose 4-phosphate + H2O <=> 2-Dehydro-3-deoxy-D-arabino-heptonate 7-phosphate + Orthophosphate (R01826, EC 2.5.1.54). Catalysed by 3-deoxy-7-phosphoheptulonate synthase: XNR_0595, XNR_4763.
2) 2-Dehydro-3-deoxy-D-arabino-heptonate 7-phosphate <=> 3-Dehydroquinate. 2-Dehydro-3-deoxy-D-arabino-heptonate 7-phosphate <=> 3-Dehydroquinate + Orthophosphate (R03083, EC 4.2.3.4). Catalysed by 3-dehydroquinate synthase: XNR_5357.
3) 3-Dehydroquinate <=> 3-Dehydroshikimate. 3-Dehydroquinate <=> 3-Dehydroshikimate + H2O (R03084, EC 4.2.1.10). Catalysed by 3-dehydroquinate dehydratase II: XNR_4909.
4) 3-Dehydroshikimate <=> Shikimate. Reaction R02413. No gene is listed for this step.
5) Shikimate <=> Shikimate 3-phosphate. ATP + Shikimate <=> ADP + Shikimate 3-phosphate (R02412, EC 2.7.1.71). Catalysed by shikimate kinase: XNR_5356.
6) Shikimate 3-phosphate <=> 5-O-(1-Carboxyvinyl)-3-phosphoshikimate. Phosphoenolpyruvate + Shikimate 3-phosphate <=> Orthophosphate + 5-O-(1-Carboxyvinyl)-3-phosphoshikimate (R03460, EC 2.5.1.19). Catalysed by 3-phosphoshikimate 1-carboxyvinyltransferase: XNR_1588.
7) 5-O-(1-Carboxyvinyl)-3-phosphoshikimate <=> Chorismate. 5-O-(1-Carboxyvinyl)-3-phosphoshikimate <=> Chorismate + Orthophosphate (R01714, EC 4.2.3.5). Catalysed by chorismate synthase: XNR_5355.

Tryptophan biosynthesis, chorismate => tryptophan (module M00023, partly present)
1) Chorismate <=> Anthranilate. Chorismate + Ammonia <=> Anthranilate + Pyruvate + H2O (R00985, EC 4.1.3.27). Catalysed by anthranilate synthase component I: XNR_4836. Alternatively: Chorismate + L-Glutamine <=> Anthranilate + Pyruvate + L-Glutamate (R00986, EC 4.1.3.27). Catalysed by anthranilate synthase component I: XNR_4836.
2) Anthranilate <=> N-(5-Phospho-D-ribosyl)anthranilate. N-(5-Phospho-D-ribosyl)anthranilate + Diphosphate <=> Anthranilate + 5-Phospho-alpha-D-ribose 1-diphosphate (R01073, EC 2.4.2.18). Catalysed by anthranilate phosphoribosyltransferase: XNR_4733.
3) N-(5-Phospho-D-ribosyl)anthranilate <=> 1-(2-Carboxyphenylamino)-1-deoxy-D-ribulose 5-phosphate (R03509, EC 5.3.1.24). Catalysed by phosphoribosyl isomerase A: XNR_4829.
4) 1-(2-Carboxyphenylamino)-1-deoxy-D-ribulose 5-phosphate <=> Indoleglycerol phosphate. 1-(2-Carboxyphenylamino)-1-deoxy-D-ribulose 5-phosphate <=> Indoleglycerol phosphate + CO2 + H2O (R03508, EC 4.1.1.48). Catalysed by indole-3-glycerol phosphate synthase: XNR_4840.
5) Indoleglycerol phosphate <=> L-Tryptophan. L-Serine + Indoleglycerol phosphate <=> L-Tryptophan + D-Glyceraldehyde 3-phosphate + H2O (R02722, EC 4.2.1.20). Catalysed by tryptophan synthase alpha chain: XNR_0475, XNR_4842; tryptophan synthase beta chain: XNR_4841.

De novo pyrimidine biosynthesis, glutamine (+ PRPP) => UMP (module M00051, partly present)
1) L-Glutamine <=> Carbamoyl phosphate. Reaction R00575 (XNR_5368, XNR_5367), as in step 2 of module M00978.
2) Carbamoyl phosphate <=> N-Carbamoyl-L-aspartate. Carbamoyl phosphate + L-Aspartate <=> Orthophosphate + N-Carbamoyl-L-aspartate (R01397, EC 2.1.3.2). Catalysed by aspartate carbamoyltransferase catalytic subunit: XNR_5364.
3) N-Carbamoyl-L-aspartate <=> (S)-Dihydroorotate. (S)-Dihydroorotate + H2O <=> N-Carbamoyl-L-aspartate (R01993, EC 3.5.2.3). Catalysed by dihydroorotase: XNR_5365.
4) (S)-Dihydroorotate <=> Orotate. (S)-Dihydroorotate + Quinone <=> Orotate + Hydroquinone (R01868, EC 1.3.5.2). Catalysed by dihydroorotate dehydrogenase: XNR_5369.
5) Orotate + 5-Phospho-alpha-D-ribose 1-diphosphate <=> Orotidine 5'-phosphate. Orotidine 5'-phosphate + Diphosphate <=> Orotate + 5-Phospho-alpha-D-ribose 1-diphosphate (R01870, EC 2.4.2.10). Catalysed by orotate phosphoribosyltransferase: XNR_3194.
6) Orotidine 5'-phosphate <=> UMP. Orotidine 5'-phosphate <=> UMP + CO2 (R00965, EC 4.1.1.23). Catalysed by orotidine-5'-phosphate decarboxylase: XNR_5370.

F420 biosynthesis, archaea (module M00378, partly present)
1) 5-Amino-6-(1-D-ribitylamino)uracil <=> 5-Amino-5-(4-hydroxybenzyl)-6-(D-ribitylimino)-5,6-dihydrouracil. 5-Amino-6-(1-D-ribitylamino)uracil + L-Tyrosine + S-Adenosyl-L-methionine <=> 5-Amino-5-(4-hydroxybenzyl)-6-(D-ribitylimino)-5,6-dihydrouracil + Iminoglycine + L-Methionine + 5'-Deoxyadenosine (R12161, EC 2.5.1.147). Catalysed by FO synthase: XNR_2222.
2) 5-Amino-5-(4-hydroxybenzyl)-6-(D-ribitylimino)-5,6-dihydrouracil <=> 7,8-Didemethyl-8-hydroxy-5-deazariboflavin. 5-Amino-5-(4-hydroxybenzyl)-6-(D-ribitylimino)-5,6-dihydrouracil + S-Adenosyl-L-methionine <=> 7,8-Didemethyl-8-hydroxy-5-deazariboflavin + Ammonia + L-Methionine + 5'-Deoxyadenosine (R12162, EC 4.3.1.32). Catalysed by FO synthase: XNR_2222.
3) New starting compound: (2S)-2-Phospholactate <=> (2S)-Lactyl-2-diphospho-5'-guanosine. (2S)-2-Phospholactate + GTP <=> (2S)-Lactyl-2-diphospho-5'-guanosine + Diphosphate (R09397, EC 2.7.7.68). Catalysed by 2-phospho-L-lactate/phosphoenolpyruvate guanylyltransferase: XNR_1250.
4) (2S)-Lactyl-2-diphospho-5'-guanosine + 7,8-Didemethyl-8-hydroxy-5-deazariboflavin <=> Coenzyme F420-0. 7,8-Didemethyl-8-hydroxy-5-deazariboflavin + (2S)-Lactyl-2-diphospho-5'-guanosine <=> Coenzyme F420-0 + GMP (R09398, EC 2.7.8.28). Catalysed by LPPG:FO 2-phospho-L-lactate transferase: XNR_1923.
5) Coenzyme F420-0 <=> Coenzyme F420-1. Coenzyme F420-0 + GTP + L-Glutamate <=> Coenzyme F420-1 + GDP + Orthophosphate (R09399, EC 6.3.2.31). Catalysed by dehydro coenzyme F420 reductase / coenzyme F420-0:L-glutamate ligase / coenzyme F420-1:gamma-L-glutamate ligase: XNR_1924.
6) Coenzyme F420-1 <=> Coenzyme F420. Coenzyme F420-1 + GTP + L-Glutamate <=> Coenzyme F420 + GDP + Orthophosphate (R09400, EC 6.3.2.34). Catalysed by dehydro coenzyme F420 reductase / coenzyme F420-0:L-glutamate ligase / coenzyme F420-1:gamma-L-glutamate ligase: XNR_1924.

NAD biosynthesis, tryptophan => quinolinate => NAD (module M00912, partly present)
1) L-Tryptophan <=> L-Formylkynurenine. L-Tryptophan + Oxygen <=> L-Formylkynurenine (R00678, EC 1.13.11.11). Catalysed by tryptophan 2,3-dioxygenase: XNR_3200, XNR_4434.
2) L-Formylkynurenine <=> L-Kynurenine. Reaction R01959. No gene is listed for this step.
3) L-Kynurenine <=> 3-Hydroxy-L-kynurenine. Reaction R01960. No gene is listed for this step.
4) 3-Hydroxy-L-kynurenine <=> 3-Hydroxyanthranilate. 3-Hydroxy-L-kynurenine + H2O <=> 3-Hydroxyanthranilate + L-Alanine (R02668, EC 3.7.1.3). Catalysed by kynureninase: XNR_3201.
5) 3-Hydroxyanthranilate <=> 2-Amino-3-carboxymuconate semialdehyde. Reaction R02665. No gene is listed for this step.
6) 2-Amino-3-carboxymuconate semialdehyde <=> Quinolinate. Quinolinate + H2O <=> 2-Amino-3-carboxymuconate semialdehyde (R04293). Non-enzymatic.
7) Quinolinate <=> Nicotinate D-ribonucleotide. Reaction R03348 (XNR_3475), as in step 3 of module M00115.
8) Nicotinate D-ribonucleotide <=> Deamino-NAD+. Reaction R03005 (XNR_4358), as in step 4 of module M00115.
9) Deamino-NAD+ <=> NAD+. Reaction R00257 (XNR_4626), as in step 5 of module M00115.

Pyrimidine degradation, uracil => beta-alanine, thymine => 3-aminoisobutanoate (module M00046, partly present)
1) Uracil <=> 5,6-Dihydrouracil. Reaction R00978 or R00977. No gene is listed for this step.
2) 5,6-Dihydrouracil <=> 3-Ureidopropionate. 5,6-Dihydrouracil + H2O <=> 3-Ureidopropionate (R02269, EC 3.5.2.2). Catalysed by dihydropyrimidinase: XNR_0487.
3) 3-Ureidopropionate <=> beta-Alanine. 3-Ureidopropionate + H2O <=> beta-Alanine + CO2 + Ammonia (R00905, EC 3.5.1.6). Catalysed by beta-ureidopropionase: XNR_0488; beta-ureidopropionase / N-carbamoyl-L-amino-acid hydrolase: XNR_1970.
4) New starting compound: Thymine <=> (R)-5,6-Dihydrothymine. Reaction R01415 or R11026. No gene is listed for this step.
5) (R)-5,6-Dihydrothymine <=> (R)-3-Ureidoisobutyrate. (R)-5,6-Dihydrothymine + H2O <=> (R)-3-Ureidoisobutyrate (R03055, EC 3.5.2.2). Catalysed by dihydropyrimidinase: XNR_0487.
6) (R)-3-Ureidoisobutyrate <=> (R)-3-Amino-2-methylpropanoate. (R)-3-Ureidoisobutyrate + H2O <=> (R)-3-Amino-2-methylpropanoate + CO2 + Ammonia (R04666, EC 3.5.1.6). Catalysed by beta-ureidopropionase: XNR_0488; beta-ureidopropionase / N-carbamoyl-L-amino-acid hydrolase: XNR_1970.

Tyrosine degradation, tyrosine => homogentisate (module M00044, partly present)
1) L-Tyrosine <=> 3-(4-Hydroxyphenyl)pyruvate. L-Tyrosine + 2-Oxoglutarate <=> 3-(4-Hydroxyphenyl)pyruvate + L-Glutamate (R00734, EC 2.6.1.1, 2.6.1.9). Catalysed by aspartate aminotransferase: XNR_3703; histidinol-phosphate aminotransferase: XNR_2937, XNR_4825, XNR_4967.
2) 3-(4-Hydroxyphenyl)pyruvate <=> Homogentisate. 3-(4-Hydroxyphenyl)pyruvate + Oxygen <=> Homogentisate + CO2 (R02521, EC 1.13.11.27). Catalysed by 4-hydroxyphenylpyruvate dioxygenase: XNR_1801.
3) Homogentisate <=> 4-Maleylacetoacetate. Homogentisate + Oxygen <=> 4-Maleylacetoacetate (R02519, EC 1.13.11.5). Catalysed by homogentisate 1,2-dioxygenase: XNR_5112.
4) 4-Maleylacetoacetate <=> 4-Fumarylacetoacetate. Reaction R03181. No gene is listed for this step.
5) 4-Fumarylacetoacetate <=> Acetoacetate + Fumarate. Acetoacetate + Fumarate <=> 4-Fumarylacetoacetate + H2O (R01364, EC 3.7.1.2). Catalysed by fumarylacetoacetase: XNR_3645.

Trehalose biosynthesis, D-glucose-1P => trehalose (module M00565, partly present)
1) D-Glucose 1-phosphate <=> ADP-glucose. Reaction R00948. No gene is listed for this step.
2) ADP-glucose <=> Amylose. Reaction R02421. No gene is listed for this step.
3) Amylose <=> Starch (R02110, EC 2.4.1.18). Catalysed by 1,4-alpha-glucan branching enzyme: XNR_1397.
4) Starch <=> Maltodextrin. Starch + n H2O <=> (n+1) Maltodextrin (R11261, EC 3.2.1.68). Catalysed by isoamylase: XNR_0731, XNR_1384.
5) Maltodextrin <=> 1-alpha-D-[(1->4)-alpha-D-Glucosyl](n-1)-alpha-D-glucopyranoside (R01824, EC 5.4.99.15). Catalysed by (1->4)-alpha-D-glucan 1-alpha-D-glucosylmutase: XNR_0732.
6) 1-alpha-D-[(1->4)-alpha-D-Glucosyl](n-1)-alpha-D-glucopyranoside <=> alpha,alpha-Trehalose. 1-alpha-D-[(1->4)-alpha-D-Glucosyl](n-1)-alpha-D-glucopyranoside + H2O <=> alpha,alpha-Trehalose + Maltodextrin (R11256, EC 3.2.1.141). Catalysed by maltooligosyltrehalose trehalohydrolase: XNR_0735.

Fatty acid biosynthesis, initiation (module M00082, partly present)
1) Acetyl-CoA <=> Malonyl-CoA. ATP + Acetyl-CoA + HCO3- <=> ADP + Orthophosphate + Malonyl-CoA (R00742, EC 6.4.1.2). Catalysed by acetyl-CoA/propionyl-CoA/long-chain acyl-CoA carboxylase, biotin carboxylase, biotin carboxyl carrier protein: XNR_4019.
2) Malonyl-CoA <=> Malonyl-[acyl-carrier protein]. Malonyl-CoA + Acyl-carrier protein <=> CoA + Malonyl-[acyl-carrier protein] (R01626, EC 2.3.1.39). Catalysed by [acyl-carrier-protein] S-malonyltransferase: XNR_4512.
3) From the substrate of step 1: Acetyl-CoA <=> Acetyl-[acyl-carrier protein]. Reaction R01624. No gene is listed for this step.
4) Acetyl-[acyl-carrier protein] + Malonyl-[acyl-carrier protein] <=> Acetoacetyl-[acp]. Acetyl-[acyl-carrier protein] + Malonyl-[acyl-carrier protein] <=> Acetoacetyl-[acp] + CO2 + Acyl-carrier protein (R04355, EC 2.3.1.179). Catalysed by 3-oxoacyl-[acyl-carrier-protein] synthase II: XNR_4509.
Alternative to steps 3-4: Acetyl-CoA + Malonyl-[acyl-carrier protein] <=> Acetoacetyl-[acp]. Acetyl-CoA + Malonyl-[acyl-carrier protein] <=> Acetoacetyl-[acp] + CoA + CO2 (R10707, EC 2.3.1.180). Catalysed by 3-oxoacyl-[acyl-carrier-protein] synthase III: XNR_0396, XNR_0588, XNR_4511.

Semi-phosphorylative Entner-Doudoroff pathway, gluconate => glycerate-3P (module M00308, partly present)
1) D-Gluconic acid <=> 2-Dehydro-3-deoxy-D-gluconate. Reaction R01538. No gene is listed for this step.
2) 2-Dehydro-3-deoxy-D-gluconate <=> 2-Dehydro-3-deoxy-6-phospho-D-gluconate. ATP + 2-Dehydro-3-deoxy-D-gluconate <=> ADP + 2-Dehydro-3-deoxy-6-phospho-D-gluconate (R01541, EC 2.7.1.45). Catalysed by 2-dehydro-3-deoxygluconokinase: XNR_4070.
3) 2-Dehydro-3-deoxy-6-phospho-D-gluconate <=> D-Glyceraldehyde 3-phosphate + Pyruvate (R05605, EC 4.1.2.14). Catalysed by 2-dehydro-3-deoxyphosphogluconate aldolase / (4S)-4-hydroxy-2-oxoglutarate aldolase: XNR_4585.
4) D-Glyceraldehyde 3-phosphate <=> 3-Phospho-D-glyceroyl phosphate. Reaction R01061 (XNR_0959, XNR_3771, XNR_4919), as in step 6 of module M00001.
5) 3-Phospho-D-glyceroyl phosphate <=> 3-Phospho-D-glycerate. Reaction R01512 (XNR_4920), as in step 7 of module M00001.

dTDP-L-oleandrose biosynthesis (module M00799, partly present)
1) dTDP-4-oxo-6-deoxy-D-glucose <=> dTDP-3,4-dioxo-2,6-dideoxy-D-glucose. dTDP-4-oxo-6-deoxy-D-glucose <=> dTDP-3,4-dioxo-2,6-dideoxy-D-glucose + H2O (R05518, EC 4.2.1.159). Catalysed by dTDP-4-dehydro-6-deoxy-alpha-D-glucopyranose 2,3-dehydratase: XNR_0600.
